One subsystem of EMBL GEMs Synergistes jonesii 78 1, a genome-scale metabolic model of Synergistes jonesii 78 1: 3 reactions.
The model file names no subsystems; reactions are grouped by the subsystem or pathway that their identifiers have in BiGG, VMH, KEGG or MetaCyc, so a group may be only a fragment of its pathway.

1. PLIPA1E160, EC 3.1.1.32
   H2O + Phosphatidylethanolamine (dihexadecanoyl, n-C16:0) → 2-Acyl-sn-glycero-3-phosphoethanolamine (n-C16:0) + H+ + Hexadecanoate (n-C16:0)  (cytosol)

2. PLIPA1E180, EC 3.1.1.32
   H2O + Phosphatidylethanolamine (dioctadecanoyl, n-C18:0) → 2-Acyl-sn-glycero-3-phosphoethanolamine (n-C18:0) + H+ + Octadecanoate (n-C18:0)  (cytosol)

3. FAS200
   3 H+ + Malonyl-CoA + 2 NADPH + Octadecanoate (n-C18:0) → CO2 + CoA + H2O + 2 NADP+ + Arachidic acid  (cytosol)

Subsystem: Fatty Acid Metabolism